A KEGG organism pathway
Organism: Candidatus Lokiarchaeum ossiferum (Prokaryotes > Archaea > Promethearchaeota > Lokiarchaeum)
Genes are placed on KEGG's reference pathway by orthology. The organism may not use every step.

[Reaction sequence 1]
1) D-Glucose 1-phosphate => dTDP-glucose. dTTP + D-Glucose 1-phosphate <=> Diphosphate + dTDP-glucose (R02328, EC 2.7.7.24). Catalysed by glucose-1-phosphate thymidylyltransferase: NEF87_003478, NEF87_004322, NEF87_004599; UDP-N-acetylglucosamine diphosphorylase / glucose-1-phosphate thymidylyltransferase / UDP-N-acetylgalactosamine diphosphorylase / glucosamine-1-phosphate N-acetyltransferase / galactosamine-1-phosphate N-acetyltransferase: NEF87_000117, NEF87_001245.
2) dTDP-glucose => dTDP-4-oxo-6-deoxy-D-glucose. dTDP-glucose <=> dTDP-4-oxo-6-deoxy-D-glucose + H2O (R06513, EC 4.2.1.46). Catalysed by dTDP-glucose 4,6-dehydratase: NEF87_004309, NEF87_004323.
3) dTDP-4-oxo-6-deoxy-D-glucose <=> dTDP-4-dehydro-beta-L-rhamnose (R06514, EC 5.1.3.13). Catalysed by dTDP-4-dehydrorhamnose 3,5-epimerase: NEF87_004318, NEF87_004329.
4) dTDP-4-dehydro-beta-L-rhamnose => dTDP-L-rhamnose. dTDP-L-rhamnose + NADP+ <=> dTDP-4-dehydro-beta-L-rhamnose + NADPH + H+ (R02777, EC 1.1.1.133). Catalysed by dTDP-4-dehydrorhamnose reductase: NEF87_004321, NEF87_004328, NEF87_004528.

[Reaction sequence 2]
1) GDP-mannose => GDP-4-dehydro-6-deoxy-D-mannose. GDP-mannose <=> GDP-4-dehydro-6-deoxy-D-mannose + H2O (R00888, EC 4.2.1.47). Catalysed by GDPmannose 4,6-dehydratase: NEF87_004319.
2) GDP-4-dehydro-6-deoxy-D-mannose => GDP-6-deoxy-D-mannose. GDP-6-deoxy-D-mannose + NAD+ <=> GDP-4-dehydro-6-deoxy-D-mannose + NADH + H+ (R03397, EC 1.1.1.281). Catalysed by GDP-4-dehydro-6-deoxy-D-mannose reductase: NEF87_004320. Alternatively: GDP-6-deoxy-D-mannose + NADP+ <=> GDP-4-dehydro-6-deoxy-D-mannose + NADPH + H+ (R03399, EC 1.1.1.281). Catalysed by GDP-4-dehydro-6-deoxy-D-mannose reductase: NEF87_004320.

[Reaction sequence 3]
1) alpha-D-Galactose => alpha-D-Galactose 1-phosphate. ATP + alpha-D-Galactose <=> ADP + alpha-D-Galactose 1-phosphate (R01092, EC 2.7.1.6). Catalysed by galactokinase: NEF87_002181.
2) alpha-D-Galactose 1-phosphate => UDP-alpha-D-galactose. UDP-glucose + alpha-D-Galactose 1-phosphate <=> D-Glucose 1-phosphate + UDP-alpha-D-galactose (R00955, EC 2.7.7.12). Catalysed by UDPglucose--hexose-1-phosphate uridylyltransferase: NEF87_002397.

[Reaction sequence 4]
1) UDP-N-acetyl-alpha-D-glucosamine <=> UDP-N-acetyl-D-mannosamine (R00420, EC 5.1.3.14). Catalysed by UDP-N-acetylglucosamine 2-epimerase (non-hydrolysing): NEF87_004311.
2) UDP-N-acetyl-D-mannosamine => UDP-N-acetyl-D-mannosaminouronate. UDP-N-acetyl-D-mannosamine + 2 NAD+ + H2O <=> UDP-N-acetyl-D-mannosaminouronate + 2 NADH + 2 H+ (R03317, EC 1.1.1.336). Catalysed by UDP-N-acetyl-D-mannosaminuronic acid dehydrogenase: NEF87_004315.

[Reaction sequence 5]
1) UDP-glucose <=> UDP-alpha-D-galactose (R00291, EC 5.1.3.2). Catalysed by UDP-glucose 4-epimerase: NEF87_004271, NEF87_004450.
2) UDP-alpha-D-galactose <=> UDP-alpha-D-galactofuranose (R00505, EC 5.4.99.9). Catalysed by UDP-galactopyranose mutase: NEF87_004270.

[Reaction sequence 6 (genes listed for only part of it)]
1) D-Fructose 6-phosphate => D-Glucosamine 6-phosphate. L-Glutamine + D-Fructose 6-phosphate <=> L-Glutamate + D-Glucosamine 6-phosphate (R00768, EC 2.6.1.16). Catalysed by glutamine---fructose-6-phosphate transaminase (isomerizing): NEF87_001824, NEF87_002319, NEF87_002857.
2) D-Glucosamine 6-phosphate => alpha-D-Glucosamine 1-phosphate. Reaction R02060. No gene is listed for this step.
3) alpha-D-Glucosamine 1-phosphate => N-Acetyl-alpha-D-glucosamine 1-phosphate. Acetyl-CoA + alpha-D-Glucosamine 1-phosphate <=> CoA + N-Acetyl-alpha-D-glucosamine 1-phosphate (R05332, EC 2.3.1.157). Catalysed by UDP-N-acetylglucosamine diphosphorylase / glucose-1-phosphate thymidylyltransferase / UDP-N-acetylgalactosamine diphosphorylase / glucosamine-1-phosphate N-acetyltransferase / galactosamine-1-phosphate N-acetyltransferase: NEF87_000117, NEF87_001245.
4) N-Acetyl-alpha-D-glucosamine 1-phosphate => UDP-N-acetyl-alpha-D-glucosamine. UTP + N-Acetyl-alpha-D-glucosamine 1-phosphate <=> Diphosphate + UDP-N-acetyl-alpha-D-glucosamine (R00416, EC 2.7.7.23). Catalysed by UDP-N-acetylglucosamine diphosphorylase / glucose-1-phosphate thymidylyltransferase / UDP-N-acetylgalactosamine diphosphorylase / glucosamine-1-phosphate N-acetyltransferase / galactosamine-1-phosphate N-acetyltransferase: NEF87_000117, NEF87_001245.

[Reaction sequence 7 (genes listed for only part of it)]
1) D-Fructose 6-phosphate <=> D-Mannose 6-phosphate. Reaction R00772. No gene is listed for this step.
2) D-Mannose 6-phosphate <=> D-Mannose 1-phosphate (R01818, EC 5.4.2.8). Catalysed by phosphomannomutase / phosphoglucomutase: NEF87_004030, NEF87_004644.
3) D-Mannose 1-phosphate => GDP-mannose. GTP + D-Mannose 1-phosphate <=> Diphosphate + GDP-mannose (R00885, EC 2.7.7.13). Catalysed by mannose-1-phosphate guanylyltransferase: NEF87_004029; mannose-1-phosphate guanylyltransferase: NEF87_004241.
4) GDP-mannose => GDP-4-dehydro-6-deoxy-D-mannose. Reaction R00888 (NEF87_004319), as in step 1 of reaction sequence 2.
5) GDP-4-dehydro-6-deoxy-D-mannose => GDP-4-amino-4,6-dideoxy-alpha-D-mannose. Reaction R10460. No gene is listed for this step.

[Reaction sequence 8 (genes listed for only part of it)]
1) D-Fructose 6-phosphate => D-Glucosamine 6-phosphate. Reaction R00768 (NEF87_001824, NEF87_002319, NEF87_002857), as in step 1 of reaction sequence 6.
2) D-Glucosamine 6-phosphate <=> D-Galactosamine 6-phosphate. Reaction R12220. No gene is listed for this step.
3) D-Galactosamine 6-phosphate => alpha-D-Galactosamine 1-phosphate. Reaction R12221. No gene is listed for this step.
4) alpha-D-Galactosamine 1-phosphate => N-Acetyl-alpha-D-galactosamine 1-phosphate. Acetyl-CoA + alpha-D-Galactosamine 1-phosphate <=> CoA + N-Acetyl-alpha-D-galactosamine 1-phosphate (R12242, EC 2.3.1.276). Catalysed by UDP-N-acetylglucosamine diphosphorylase / glucose-1-phosphate thymidylyltransferase / UDP-N-acetylgalactosamine diphosphorylase / glucosamine-1-phosphate N-acetyltransferase / galactosamine-1-phosphate N-acetyltransferase: NEF87_000117, NEF87_001245.
5) N-Acetyl-alpha-D-galactosamine 1-phosphate => UDP-N-acetyl-D-galactosamine. UTP + N-Acetyl-alpha-D-galactosamine 1-phosphate <=> Diphosphate + UDP-N-acetyl-D-galactosamine (R10183, EC 2.7.7.83). Catalysed by UDP-N-acetylglucosamine diphosphorylase / glucose-1-phosphate thymidylyltransferase / UDP-N-acetylgalactosamine diphosphorylase / glucosamine-1-phosphate N-acetyltransferase / galactosamine-1-phosphate N-acetyltransferase: NEF87_000117, NEF87_001245.

[Reaction sequence 9 (genes listed for only part of it)]
1) UDP-N-acetyl-alpha-D-glucosamine => UDP-N-acetyl-2-amino-2-deoxy-D-glucuronate. Reaction R00421. No gene is listed for this step.
2) UDP-N-acetyl-2-amino-2-deoxy-D-glucuronate <=> UDP-N-acetyl-D-galactosaminuronic acid (R08706, EC 5.1.3.45). Catalysed by UDP-N-acetylglucosamine/UDP-N-acetyl-alpha-D-glucosaminouronate 4-epimerase: NEF87_004317.
3) From the substrate of step 1: UDP-N-acetyl-alpha-D-glucosamine <=> UDP-N-acetyl-D-galactosamine (R00418, EC 5.1.3.7). Catalysed by UDP-N-acetylglucosamine/UDP-N-acetyl-alpha-D-glucosaminouronate 4-epimerase: NEF87_004317.
4) UDP-N-acetyl-D-galactosamine => UDP-N-acetyl-D-galactosaminuronic acid. Reaction R06894. No gene is listed for this step.

[Reaction sequence 10 (genes listed for only part of it)]
1) UDP-glucose => UDP-glucuronate. UDP-glucose + H2O + 2 NAD+ <=> UDP-glucuronate + 2 NADH + 2 H+ (R00286, EC 1.1.1.22). Catalysed by UDPglucose 6-dehydrogenase: NEF87_004130.
2) UDP-glucuronate => UDP-D-xylose. UDP-glucuronate <=> UDP-D-xylose + CO2 (R01384, EC 4.1.1.35). Catalysed by UDP-glucuronate decarboxylase: NEF87_003990.
3) UDP-D-xylose <=> UDP-L-arabinose. Reaction R01473. No gene is listed for this step.

[Further reactions]
* D-Glucose 1-phosphate => CDP-glucose. CTP + D-Glucose 1-phosphate <=> Diphosphate + CDP-glucose (R00956, EC 2.7.7.33). Catalysed by glucose-1-phosphate cytidylyltransferase: NEF87_004331.
* CDP-3,6-dideoxy-D-glucose <=> CDP-3,6-dideoxy-D-mannose (R04266, EC 5.1.3.10). Catalysed by CDP-paratose 2-epimerase: NEF87_004249.
* D-Ribulose 5-phosphate => D-Arabinose 5-phosphate. D-Arabinose 5-phosphate <=> D-Ribulose 5-phosphate (R01530, EC 5.3.1.13). Catalysed by arabinose-5-phosphate isomerase: NEF87_001669.
* alpha-D-Glucose 6-phosphate => D-Glucose 1-phosphate. D-Glucose 1-phosphate <=> alpha-D-Glucose 6-phosphate (R00959, EC 5.4.2.2). Catalysed by phosphomannomutase / phosphoglucomutase: NEF87_004030, NEF87_004644.
* N,N'-Diacetyllegionaminate => CMP-N,N'-diacetyllegionaminate. CTP + N,N'-Diacetyllegionaminate <=> CMP-N,N'-diacetyllegionaminate + Diphosphate (R10182, EC 2.7.7.82). Catalysed by CMP-N,N'-diacetyllegionaminic acid synthase: NEF87_004340.
* dTDP-6-deoxy-beta-L-talose <=> dTDP-L-rhamnose (R10279, EC 5.1.3.25). Catalysed by dTDP-L-rhamnose 4-epimerase: NEF87_004176.
* alpha-D-Glucose 6-phosphate <=> D-Fructose 6-phosphate (R13199, EC 5.3.1.9). Catalysed by glucose-6-phosphate isomerase: NEF87_003874.
* UDP-L-arabinose <=> UDP-L-arabinofuranose (R09009, EC 5.4.99.9). Catalysed by UDP-galactopyranose mutase: NEF87_004270.

Name of this pathway: Biosynthesis of nucleotide sugars - Candidatus Lokiarchaeum ossiferum
KEGG pathway lob01250
Class: Pathway map

[Modules complete in this genome]
* UDP-Gal biosynthesis, Gal => UDP-Gal (M00554)
* dTDP-L-Rha biosynthesis, Glc-1P => dTDP-L-Rha (M00793)
* UDP-ManNAcA biosynthesis, UDP-GlcNAc => UDP-ManNAcA (M01014)
* UDP-Galf biosynthesis, UDP-Glc => UDP-Galf (M01004)
* GDP-D-Rha biosynthesis, GDP-Man => GDP-D-Rha (M01018)
